Transport in an organism or community that the file does not name (part 2 of 2)
Subsystem of SRR9220470.asm1 (Gibbons-Lab/2021_microbiome_course_data), a genome-scale metabolic model of an organism or community that the file does not name. It holds 159 reactions and 129 genes.
The model file names no subsystems; reactions are grouped by the subsystem or pathway that their identifiers have in BiGG, VMH, KEGG or MetaCyc, so a group may be only a fragment of its pathway.

81. Melibiose transport via ABC system (import)
   ATP [cytosol] + H2O [cytosol] + Melibiose [extracellular space] => ADP [cytosol] + H+ [cytosol] + Melibiose [cytosol] + Phosphate [cytosol]
   Genes: k141_18_28 and k141_18_29
   MetaNetX MNXR138586

82. D-methionine transport via ABC system
   ATP [cytosol] + H2O [cytosol] + D-Methionine [extracellular space] => ADP [cytosol] + H+ [cytosol] + D-Methionine [cytosol] + Phosphate [cytosol]
   Genes: (k141_13_22 and k141_13_24 and k141_2_37) or (k141_13_22 and k141_2_37 and k141_2_38) or (k141_13_24 and k141_2_36 and k141_2_37) or (k141_11_2 and k141_11_3 and k141_11_5 and k141_19_45)
   Rhea 29767, 29768; MetaNetX MNXR101472

83. L-Methionine S-oxide transport via ABC system
   ATP [cytosol] + H2O [cytosol] + L-Methionine Sulfoxide [extracellular space] => ADP [cytosol] + H+ [cytosol] + L-Methionine Sulfoxide [cytosol] + Phosphate [cytosol]
   Genes: k141_13_22 and k141_2_38

84. L-Methionine R-oxide transport via ABC system
   ATP [cytosol] + H2O [cytosol] + L-methionine-R-sulfoxide [extracellular space] => ADP [cytosol] + H+ [cytosol] + L-methionine-R-sulfoxide [cytosol] + Phosphate [cytosol]
   Genes: k141_13_22 and k141_2_38

85. L methionine R oxide transport via ABC system
   ATP [cytosol] + H2O [cytosol] + L methionine R oxide [extracellular space] => ADP [cytosol] + H+ [cytosol] + L methionine R oxide [cytosol] + Phosphate [cytosol]
   Genes: (k141_13_22 and k141_13_24 and k141_2_37) or (k141_11_2 and k141_11_3 and k141_11_5 and k141_19_45)
   MetaNetX MNXR101487

86. L methionine S oxide transport via ABC system
   ATP [cytosol] + H2O [cytosol] + L Methionine S oxide [extracellular space] => ADP [cytosol] + H+ [cytosol] + L Methionine S oxide [cytosol] + Phosphate [cytosol]
   Genes: (k141_13_22 and k141_13_24 and k141_2_37) or (k141_11_2 and k141_11_3 and k141_11_5 and k141_19_45)
   MetaNetX MNXR101482

87. L-methionine transport via ABC system
   ATP [cytosol] + H2O [cytosol] + L-Methionine [extracellular space] => ADP [cytosol] + H+ [cytosol] + L-Methionine [cytosol] + Phosphate [cytosol]
   Genes: k141_11_2 or k141_11_3 or k141_2_126 or k141_2_127 or k141_2_348 or (k141_13_22 and k141_13_24) or (k141_13_24 and k141_2_36) or (k141_13_22 and k141_13_24 and k141_2_37) or (k141_13_22 and k141_2_37 and k141_2_38) or (k141_13_24 and k141_2_36 and k141_2_37) or (k141_11_2 and k141_11_3 and k141_11_5 and k141_19_45)
   Rhea 29779, 29780; MetaNetX MNXR101489

88. D-Mannitol 1-phosphate transport (transport mechanism unknown - evidence from biolog data)
   D-Mannitol 1-phosphate [extracellular space] <=> D-Mannitol 1-phosphate [cytosol]

89. Mannitol transport via PEP:Pyr PTS
   D-Mannitol [extracellular space] + Phosphoenolpyruvate [cytosol] => D-Mannitol 1-phosphate [cytosol] + Pyruvate [cytosol]
   Genes: k141_15_201
   MetaNetX MNXR101677

90. Methanesulfonate transport via ABC system
   ATP [cytosol] + H2O [cytosol] + Methanesulfonate [extracellular space] => ADP [cytosol] + H+ [cytosol] + Methanesulfonate [cytosol] + Phosphate [cytosol]
   Genes: k141_15_460
   MetaNetX MNXR101741

91. Sodium proton antiporter (H:NA is 2)
   2 H+ [extracellular space] + Sodium [cytosol] => 2 H+ [cytosol] + Sodium [extracellular space]
   Genes: k141_15_98 or (k141_15_98 and k141_2_173)
   Rhea 29251, 29252; MetaNetX MNXR101915

92. L phenylalanine reversible transport via proton symport
   H+ [extracellular space] + L-Phenylalanine [extracellular space] => H+ [cytosol] + L-Phenylalanine [cytosol]
   Genes: k141_15_104 or (k141_15_331 and k141_15_96)
   Rhea 28923, 28924; MetaNetX MNXR102635

93. Phosphate transport via ABC system, EC 3.6.3.27
   ATP [cytosol] + H2O [cytosol] + Phosphate [extracellular space] => ADP [cytosol] + H+ [cytosol] + 2 Phosphate [cytosol]
   Genes: k141_15_313 or k141_15_314 or k141_15_315 or (k141_15_313 and k141_15_315) or (k141_15_314 and k141_15_315) or (k141_15_312 and k141_15_314 and k141_15_315) or (k141_15_313 and k141_15_314 and k141_15_315) or (k141_15_312 and k141_15_313 and k141_15_314 and k141_15_315)
   Rhea 24440, 24441; MetaNetX MNXR102870

94. Propanoyl phosphate transport (transport mechanism unknown - evidence from biolog data)
   Propanoyl phosphate [extracellular space] <=> Propanoyl phosphate [cytosol]

95. Diphosphate transport in via ABC system
   ATP [cytosol] + H2O [cytosol] + Diphosphate [extracellular space] => ADP [cytosol] + H+ [cytosol] + Phosphate [cytosol] + Diphosphate [cytosol]
   Genes: k141_15_315
   MetaNetX MNXR103111

96. Tripeptide Opp3 transport
   ATP [cytosol] + H2O [cytosol] + Proline-histidine-glutamine tripeptide [extracellular space] => ADP [cytosol] + H+ [cytosol] + Phosphate [cytosol] + Proline-histidine-glutamine tripeptide [cytosol]
   Genes: k141_13_88 and k141_13_89 and k141_15_336 and k141_2_15

97. L-proline transport via ABC system
   ATP [cytosol] + H2O [cytosol] + L-Proline [extracellular space] => ADP [cytosol] + H+ [cytosol] + Phosphate [cytosol] + L-Proline [cytosol]
   Genes: k141_11_2 or k141_11_3 or k141_13_191 or k141_2_126 or k141_2_127 or k141_2_348 or (k141_13_23 and k141_13_24) or (k141_13_24 and k141_2_543)
   Rhea 29815, 29816; MetaNetX MNXR103210

98. Putrescine transport via ABC system, EC 3.6.3.31
   ATP [cytosol] + H2O [cytosol] + Putrescine [extracellular space] => ADP [cytosol] + H+ [cytosol] + Phosphate [cytosol] + Putrescine [cytosol]
   Genes: k141_15_224 or k141_19_39 or (k141_11_8 and k141_9_18) or (k141_15_145 and k141_19_39) or (k141_16_8 and k141_19_9)
   Rhea 29995, 29996; MetaNetX MNXR103338

99. Agmatine/putrescine antiporter (periplasm)
   Agmatine [periplasm] + Putrescine [cytosol] <=> Agmatine [cytosol] + Putrescine [periplasm]
   Genes: k141_15_96
   MetaNetX MNXR95553

100. Riboflavin transport in via proton symport
   H+ [extracellular space] + Riboflavin C17H20N4O6 [extracellular space] => H+ [cytosol] + Riboflavin C17H20N4O6 [cytosol]
   Genes: k141_2_549
   MetaNetX MNXR104030

101. L-Rhamnose transport (transport mechanism unknown - evidence from biolog data)
   L-Rhamnose [extracellular space] <=> L-Rhamnose [cytosol]

102. L-rhamnose transport (ATP-dependent)
   ATP [cytosol] + H2O [cytosol] + L-Rhamnose [extracellular space] => ADP [cytosol] + H+ [cytosol] + Phosphate [cytosol] + L-Rhamnose [cytosol]
   Genes: k141_13_119 and k141_13_211 and k141_13_88 and k141_13_89
   MetaNetX MNXR104040

103. Tripeptide transport
   ATP [cytosol] + H2O [cytosol] + Serine-glutamine-glycine tripeptide [extracellular space] => ADP [cytosol] + H+ [cytosol] + Phosphate [cytosol] + Serine-glutamine-glycine tripeptide [cytosol]
   Genes: k141_13_88 and k141_13_89 and k141_15_336 and k141_2_15

104. L-serine transport via ABC system (periplasm)
   ATP [cytosol] + H2O [cytosol] + L-Serine [periplasm] => ADP [cytosol] + H+ [cytosol] + Phosphate [cytosol] + L-Serine [cytosol]
   Genes: k141_19_21 and k141_19_22 and k141_19_23 and k141_19_24
   MetaNetX MNXR104351

105. L serine reversible transport via proton symport
   H+ [extracellular space] + L-Serine [extracellular space] => H+ [cytosol] + L-Serine [cytosol]
   Genes: k141_15_104 or k141_15_96
   Rhea 28887, 28888; MetaNetX MNXR104352

106. SKMt2
   H+ [extracellular space] + Shikimate [extracellular space] => H+ [cytosol] + Shikimate [cytosol]
   Genes: k141_15_89
   Rhea 28971, 28972; MetaNetX MNXR104393

107. Siderophore Mediated Iron Acquisition: Staphyloferrin A transport via ABC
   ATP [cytosol] + H2O [cytosol] + Iron bound extracellular staphyloferrin B [extracellular space] => ADP [cytosol] + Fe2+ [cytosol] + H+ [cytosol] + Phosphate [cytosol] + Staphyloferrin B [cytosol]
   Genes: k141_2_231

108. STFRNBt
   Staphyloferrin B [cytosol] => Staphyloferrin B [extracellular space]

109. Siderophore Mediated Iron Acquisition: Staphyloferrin B transport via ABC
   ATP [cytosol] + H2O [cytosol] + Iron bound extracellular staphyloferrin A [extracellular space] => ADP [cytosol] + Fe2+ [cytosol] + H+ [cytosol] + Phosphate [cytosol] + Staphyloferrin A [cytosol]
   Genes: k141_2_231

110. Siderophore Mediated Iron Acquisition: Staphyloferrin A export
   ATP [cytosol] + H2O [cytosol] + Staphyloferrin A [cytosol] => ADP [cytosol] + H+ [cytosol] + Phosphate [cytosol] + Staphyloferrin A [extracellular space]
   Genes: k141_2_231

111. Spermidine transport via ABC system, EC 3.6.3.31
   ATP [cytosol] + H2O [cytosol] + Spermidine [extracellular space] => ADP [cytosol] + H+ [cytosol] + Phosphate [cytosol] + Spermidine [cytosol]
   Genes: k141_15_145 or k141_15_224 or k141_19_39 or (k141_11_8 and k141_9_18) or (k141_16_8 and k141_19_9)
   Rhea 29999, 30000; MetaNetX MNXR104494

112. Sucrose ABC transporter (periplasm)
   ATP [cytosol] + H2O [cytosol] + Sucrose [periplasm] => ADP [cytosol] + H+ [cytosol] + Phosphate [cytosol] + Sucrose [cytosol]
   Genes: k141_15_145 and k141_16_23 and k141_6_21
   MetaNetX MNXR104639

113. Sucrose transport via PEP:Pyr PTS
   Phosphoenolpyruvate [cytosol] + Sucrose [extracellular space] => Pyruvate [cytosol] + Sucrose 6-phosphate [cytosol]
   Genes: k141_15_201 or k141_15_404 or (k141_15_201 and k141_15_404)
   MetaNetX MNXR104643

114. Sulfate transport via ABC system, EC 3.6.3.25
   ATP [cytosol] + H2O [cytosol] + Sulfate [extracellular space] => ADP [cytosol] + H+ [cytosol] + Phosphate [cytosol] + Sulfate [cytosol]
   Genes: k141_13_257 or k141_15_224
   Rhea 10192, 10193; MetaNetX MNXR104655

115. Sulfur diffusion
   Sulfur [extracellular space] <=> Sulfur [cytosol]
   Genes: none (spontaneous)
   MetaNetX MNXR138845

116. Tartrate/succinate antiporter
   Succinate [cytosol] + L-tartrate [extracellular space] <=> Succinate [extracellular space] + L-tartrate [cytosol]
   Rhea 29259, 29260; MetaNetX MNXR104723

117. Taurine transport via ABC system, EC 3.6.3.36
   ATP [cytosol] + H2O [cytosol] + Taurine [extracellular space] => ADP [cytosol] + H+ [cytosol] + Phosphate [cytosol] + Taurine [cytosol]
   Genes: k141_15_460 or k141_2_393 or k141_2_536
   Rhea 14613, 14614; MetaNetX MNXR104732

118. Thiamine transport via ABC system
   ATP [cytosol] + H2O [cytosol] + Thiamin [extracellular space] => ADP [cytosol] + H+ [cytosol] + Phosphate [cytosol] + Thiamin [cytosol]
   Genes: k141_2_536 and k141_2_537
   MetaNetX MNXR138862

119. L threonine reversible transport via proton symport
   H+ [extracellular space] + L-Threonine [extracellular space] => H+ [cytosol] + L-Threonine [cytosol]
   Genes: k141_15_104
   Rhea 28883, 28884; MetaNetX MNXR104850

120. Trehalose  transport via ABC system
   ATP [cytosol] + H2O [cytosol] + Trehalose [extracellular space] => ADP [cytosol] + H+ [cytosol] + Phosphate [cytosol] + Trehalose [cytosol]
   Genes: k141_18_28 or (k141_15_144 and k141_16_23 and k141_17_35)
   MetaNetX MNXR104930

121. Trehalose transport via PEP:Pyr PTS, EC 2.7.1.69
   Phosphoenolpyruvate [cytosol] + Trehalose [extracellular space] => Pyruvate [cytosol] + Alpha,alpha'-Trehalose 6-phosphate [cytosol]
   Genes: k141_15_201 or (k141_15_201 and k141_15_404)
   MetaNetX MNXR104931

122. L tryptophan reversible transport via proton symport
   H+ [extracellular space] + L-Tryptophan [extracellular space] => H+ [cytosol] + L-Tryptophan [cytosol]
   Genes: k141_15_104 or k141_15_96
   Rhea 28879, 28880; MetaNetX MNXR104950

123. Thiosulfate transport via ABC system, EC 3.6.3.25
   ATP [cytosol] + H2O [cytosol] + Thiosulfate [extracellular space] => ADP [cytosol] + H+ [cytosol] + Phosphate [cytosol] + Thiosulfate [cytosol]
   Genes: k141_13_257
   Rhea 29871, 29872; MetaNetX MNXR104964

124. Trithionate transport
   Trithionate [extracellular space] => Trithionate [periplasm]
   MetaNetX MNXR104975

125. L tyrosine reversible transport via proton symport
   H+ [extracellular space] + L-Tyrosine [extracellular space] => H+ [cytosol] + L-Tyrosine [cytosol]
   Genes: k141_15_104 or k141_15_96
   Rhea 28875, 28876; MetaNetX MNXR105003

126. Urate permease
   H+ [extracellular space] + Urate [extracellular space] => H+ [cytosol] + Urate [cytosol]
   Genes: k141_2_255 or k141_2_320
   MetaNetX MNXR105146

127. Uracil transport in via proton symport
   H+ [extracellular space] + Uracil [extracellular space] => H+ [cytosol] + Uracil [cytosol]
   Genes: k141_2_180 or k141_2_320
   Rhea 29239, 29240; MetaNetX MNXR105148

128. L-valine transport via ABC system
   ATP [cytosol] + H2O [cytosol] + L-Valine [extracellular space] => ADP [cytosol] + H+ [cytosol] + Phosphate [cytosol] + L-Valine [cytosol]
   Genes: k141_11_2 or k141_11_3 or k141_2_126 or k141_2_127 or k141_2_348 or (k141_19_21 and k141_19_22 and k141_19_23 and k141_19_24)
   Rhea 29803, 29804; MetaNetX MNXR105187

129. L valine reversible transport via proton symport
   H+ [extracellular space] + L-Valine [extracellular space] => H+ [cytosol] + L-Valine [cytosol]
   Genes: k141_2_195 or k141_2_22 or (k141_2_195 and k141_2_196)
   MetaNetX MNXR105188

130. Xanthine transport in via proton symport
   H+ [extracellular space] + Xanthine [extracellular space] => H+ [cytosol] + Xanthine [cytosol]
   Genes: k141_2_255
   Rhea 29663, 29664; MetaNetX MNXR105227

131. Xylotriose ABC transport
   ATP [cytosol] + H2O [cytosol] + Xylotriose [extracellular space] => ADP [cytosol] + H+ [cytosol] + Phosphate [cytosol] + Xylotriose [cytosol]
   Genes: k141_15_335 and k141_15_336 and k141_15_338 and k141_15_339
   MetaNetX MNXR105250

132. Oligo-xylan ABC transport
   ATP [cytosol] + H2O [cytosol] + Xylan (4 backbone units, 1 glcur side chain) [extracellular space] => ADP [cytosol] + H+ [cytosol] + Phosphate [cytosol] + Xylan (4 backbone units, 1 glcur side chain) [cytosol]
   Genes: (k141_13_119 and k141_13_88 and k141_13_89 and k141_2_11) or (k141_15_335 and k141_15_336 and k141_15_338 and k141_15_339)
   MetaNetX MNXR105251

133. Xylobiose ABC transport
   ATP [cytosol] + H2O [cytosol] + Xylobiose [extracellular space] => ADP [cytosol] + H+ [cytosol] + Phosphate [cytosol] + Xylobiose [cytosol]
   Genes: k141_15_335 and k141_15_336 and k141_15_338 and k141_15_339
   MetaNetX MNXR105252

134. D-xylose transport via ABC system
   ATP [cytosol] + H2O [cytosol] + D-Xylose [extracellular space] => ADP [cytosol] + H+ [cytosol] + Phosphate [cytosol] + D-Xylose [cytosol]
   Genes: k141_2_139 or (k141_13_119 and k141_13_88 and k141_13_89 and k141_2_11) or (k141_15_335 and k141_15_336 and k141_15_338 and k141_15_339)
   Rhea 29899, 29900; MetaNetX MNXR105268

135. D-xylose transport in via proton symport
   H+ [extracellular space] + D-Xylose [extracellular space] => H+ [cytosol] + D-Xylose [cytosol]
   Genes: k141_11_8
   Rhea 28959, 28960; MetaNetX MNXR105271

136. Facilitated diffusion
   Folate [extracellular space] => Folate [cytosol]
   Genes: k141_2_549
   MetaNetX MNXR105408

137. Acetoin transport via ABC system
   R Acetoin [extracellular space] + ATP [cytosol] + H2O [cytosol] => R Acetoin [cytosol] + ADP [cytosol] + H+ [cytosol] + Phosphate [cytosol]
   Genes: k141_2_160 or (k141_2_46 and k141_2_48 and k141_2_495)
   MetaNetX MNXR95424

138. Acetoin efflux  via ABC system
   R Acetoin [cytosol] + ATP [cytosol] + H2O [cytosol] => R Acetoin [extracellular space] + ADP [cytosol] + H+ [cytosol] + Phosphate [cytosol]
   Genes: k141_2_46 and k141_2_48 and k141_2_495
   MetaNetX MNXR95425

139. Cadminum transport out via antiport
   Cadmium [cytosol] + H+ [extracellular space] + Potassium [extracellular space] => Cadmium [extracellular space] + H+ [cytosol] + Potassium [cytosol]
   Genes: k141_13_144
   MetaNetX MNXR96498

140. Potassium transport via uniport (facilitated diffusion)
   Potassium [extracellular space] <=> Potassium [cytosol]
   Genes: k141_2_501
   Rhea 29463, 29464; MetaNetX MNXR100950

141. Ammonium transport out via K+ antiport
   Potassium [cytosol] + Ammonium [extracellular space] => Potassium [extracellular space] + Ammonium [cytosol]
   Genes: k141_15_133
   MetaNetX MNXR101952

142. Zinc transport out via antiport
   H+ [extracellular space] + Potassium [extracellular space] + Zinc [cytosol] => H+ [cytosol] + Potassium [cytosol] + Zinc [extracellular space]
   Genes: k141_13_144
   MetaNetX MNXR105279

143. Zinc transport via ABC system, EC 3.6.3.5
   ATP [cytosol] + H2O [cytosol] + Zinc [extracellular space] => ADP [cytosol] + H+ [cytosol] + Phosphate [cytosol] + Zinc [cytosol]
   Genes: k141_15_67 or k141_2_231 or k141_2_325 or k141_9_18 or (k141_2_230 and k141_2_231) or (k141_2_11 and k141_2_12 and k141_2_14)
   Rhea 29795, 29796; MetaNetX MNXR105281

144. Cobalt (Co+2) transport via diffusion (extracellular to cytoplasm)
   Co2+ [cytosol] <=> Co2+ [extracellular space]
   Genes: k141_2_367
   Rhea 28578, 28579; MetaNetX MNXR96821

145. Cobalt transport via ABC system
   ATP [cytosol] + Co2+ [extracellular space] + H2O [cytosol] => ADP [cytosol] + Co2+ [cytosol] + H+ [cytosol] + Phosphate [cytosol]
   Genes: k141_2_157 or k141_2_549 or (k141_2_11 and k141_2_12 and k141_2_14)
   Rhea 32779, 32780; MetaNetX MNXR96862

146. Copper transport via ABC system, EC 3.6.3.4
   ATP [cytosol] + Copper [extracellular space] + H2O [cytosol] => ADP [cytosol] + Copper [cytosol] + H+ [cytosol] + Phosphate [cytosol]
   Genes: k141_14_22
   Rhea 10376, 10377; MetaNetX MNXR96952

147. Copper export via ATPase, EC 3.6.3.4
   ATP [cytosol] + Copper [cytosol] + H2O [cytosol] => ADP [cytosol] + Copper [extracellular space] + H+ [cytosol] + Phosphate [cytosol]
   Genes: k141_14_22
   Rhea 10376, 10377; MetaNetX MNXR96950

148. Magnesium transport via ABC system, EC 3.6.3.2
   ATP [cytosol] + H2O [cytosol] + Magnesium [extracellular space] => ADP [cytosol] + H+ [cytosol] + Magnesium [cytosol] + Phosphate [cytosol]
   Genes: k141_13_82 or k141_2_367
   Rhea 10260, 10261; MetaNetX MNXR101505

149. Magnesium transport in/out via permease (no H+)
   Magnesium [cytosol] <=> Magnesium [extracellular space]
   Genes: k141_2_367
   Rhea 29827, 29828; MetaNetX MNXR101507

150. Manganese transport via ABC system, EC 3.6.3.35
   ATP [cytosol] + H2O [cytosol] + Manganese [extracellular space] => ADP [cytosol] + H+ [cytosol] + Manganese [cytosol] + Phosphate [cytosol]
   Genes: k141_2_230 or k141_2_401 or k141_9_18 or (k141_2_231 and k141_2_232)
   Rhea 17365, 17366; MetaNetX MNXR101680

151. T0034b, EC 3.6.3.35
   ATP [cytosol] + H2O [cytosol] + Manganese [cytosol] => ADP [cytosol] + H+ [cytosol] + Manganese [extracellular space] + Phosphate [cytosol]
   Genes: k141_2_230

152. Manganese transport in via proton symport
   H+ [extracellular space] + Manganese [extracellular space] => H+ [cytosol] + Manganese [cytosol]
   Genes: k141_17_46
   Rhea 29007, 29008; MetaNetX MNXR101681

153. Mn2t
   2 H+ [extracellular space] + Manganese [cytosol] => 2 H+ [cytosol] + Manganese [extracellular space]
   Genes: k141_17_46

154. Molybdate transport via ABC system, EC 3.6.3.29
   ATP [cytosol] + H2O [cytosol] + Molybdate [extracellular space] => ADP [cytosol] + H+ [cytosol] + Molybdate [cytosol] + Phosphate [cytosol]
   Genes: k141_11_8 or k141_3_3 or k141_6_22 or (k141_15_271 and k141_19_9)
   Rhea 22020, 22021; MetaNetX MNXR101689

155. T06232b, EC 3.6.3.29
   ATP [cytosol] + H2O [cytosol] + Molybdate [cytosol] => ADP [cytosol] + H+ [cytosol] + Molybdate [extracellular space] + Phosphate [cytosol]
   Genes: k141_15_271 and k141_19_9

156. Nickel transport via ABC system, EC 3.6.3.24
   ATP [cytosol] + H2O [cytosol] + Nickel [extracellular space] => ADP [cytosol] + H+ [cytosol] + Nickel [cytosol] + Phosphate [cytosol]
   Genes: k141_13_121 or k141_2_37 or (k141_13_89 and k141_13_90 and k141_2_11) or (k141_2_11 and k141_2_12 and k141_2_14)
   Rhea 15557, 15558; MetaNetX MNXR101959

157. Nickel transport in/out via permease(noH+)
   Nickel [cytosol] <=> Nickel [extracellular space]
   Rhea 29831, 29832; MetaNetX MNXR101958

158. D-ribose transport via ABC system, EC 3.6.3.17
   ATP [cytosol] + H2O [cytosol] + D-Ribose [extracellular space] => ADP [cytosol] + H+ [cytosol] + Phosphate [cytosol] + D-Ribose [cytosol]
   Genes: (k141_11_7 and k141_6_21) or (k141_2_139 and k141_2_140) or (k141_2_139 and k141_2_141) or (k141_15_144 and k141_16_23 and k141_17_35) or (k141_2_138 and k141_2_139 and k141_2_140) or (k141_2_138 and k141_2_139 and k141_2_141) or (k141_11_7 and k141_16_23 and k141_2_4 and k141_3_20)
   Rhea 29903, 29904; MetaNetX MNXR104034

159. D ribose transport out via ABC system
   ATP [cytosol] + H2O [cytosol] + D-Ribose [cytosol] => ADP [cytosol] + H+ [cytosol] + Phosphate [cytosol] + D-Ribose [extracellular space]
   Genes: k141_2_138 and k141_2_139 and k141_2_141
   Rhea 29903, 29904; MetaNetX MNXR104035